all_models_refined (auz107/DS_Lab): Glycine and Serine Metabolism
Organism: Salmonella enterica
14 reactions and 15 genes.

reaction | equation | compartment | EC | gene rule | PMID
DSERDHr: D serine dehydrogenase | Nicotinamide-adenine-dinucleotide-phosphate + D-Serine <=> H + Nicotinamide-adenine-dinucleotide-phosphate--reduced + 2-Aminomalonate-semialdehyde | cytosol | - | STM1511 | -
LSERDHr: L serine dehydrogenase | Nicotinamide-adenine-dinucleotide-phosphate + L-Serine <=> H + Nicotinamide-adenine-dinucleotide-phosphate--reduced + 2-Aminomalonate-semialdehyde | cytosol | 1.1.1.276 | STM1511 | -
GLYCK2: glycerate kinase | ATP + R-Glycerate => ADP + H + D-Glycerate-2-phosphate | cytosol | 2.7.1.165, 2.7.1.31 | STM3247 | -
MTRPOX: N methyltryptophan oxidase | H2O + O2 + N-Methyltryptophan => Hydrogen-peroxide + L-Tryptophan + Formaldehyde | cytosol | 1.5.3.2 | STM1160 | -
PGCD: phosphoglycerate dehydrogenase | Nicotinamide-adenine-dinucleotide + 3-Phospho-D-glycerate => H + Nicotinamide-adenine-dinucleotide--reduced + 3-Phosphohydroxypyruvate | cytosol | 1.1.1.95 | STM3062 | -
PSERT: phosphoserine transaminase | L-Glutamate + 3-Phosphohydroxypyruvate => 2-Oxoglutarate + O-Phospho-L-serine | cytosol | 2.6.1.52 | STM0977 | -
PSP_L: phosphoserine phosphatase L serine | H2O + O-Phospho-L-serine => Phosphate + L-Serine | cytosol | 3.1.3.3 | STM4578 | -
GHMT2r: glycine hydroxymethyltransferase reversible | 5-6-7-8-Tetrahydrofolate + L-Serine <=> H2O + Glycine + 5-10-Methylenetetrahydrofolate | cytosol | 2.1.2.1 | STM2555 | -
GLYAT: glycine C acetyltransferase | Acetyl-CoA + Glycine <=> Coenzyme-A + L-2-Amino-3-oxobutanoate | cytosol | 2.3.1.29, 2.3.1.37 | STM3709 | -
SERD_L: L serine deaminase | L-Serine => Ammonium + Pyruvate | cytosol | 4.3.1.15, 4.3.1.17, 4.3.1.19 | STM3240 or STM1826 or STM2971 or STM2196 | -
PSP_Lpp: phospho L serine phosphatase periplasmic | H2O + O-Phospho-L-serine => Phosphate + L-Serine | periplasm | 3.1.3.3 | STM4249 | -
SERD_D: D serine deaminase | D-Serine => Ammonium + Pyruvate | cytosol | 4.3.1.18 | STM3802 | -
THRD: L threonine dehydrogenase | Nicotinamide-adenine-dinucleotide + L-Threonine => H + Nicotinamide-adenine-dinucleotide--reduced + L-2-Amino-3-oxobutanoate | cytosol | 1.1.1.103 | STM3708 | -
SARCOX: sarcosine oxidase | H2O + O2 + Sarcosine => Hydrogen-peroxide + Glycine + Formaldehyde | cytosol | 1.5.3.1 | STM1160 | - Closed in the default model.

Genes: STM1511, STM2555, STM3709, STM3247, STM1160, STM3062, STM0977, STM4578, STM4249, STM3802, STM3708, STM3240, STM1826, STM2971, STM2196